Path2Models BMID000000140791: Lysine biosynthesis
Organism: Orientia tsutsugamushi (strain Boryong)
9 reactions and 8 genes.
The model assigns no subsystems; reactions are grouped by the KEGG pathway of their KEGG reaction, so a group may be only a fragment of its pathway. Arrows are two-way because the pipeline did not curate directions.

reaction | equation | compartment | EC | gene rule | PMID
ATP:L-aspartate 4-phosphotransferase | ATP + L-aspartate(1-) ⇌ 4-phosphonato-L-aspartic acid(2-) + ADP | intracellular | 2.7.2.4 | OTBS_1537 | -
L-Aspartate-4-semialdehyde:NADP+ oxidoreductase (phosphorylating) | H(+) + 4-phosphonato-L-aspartic acid(2-) + NADPH ⇌ L-aspartate 4-semialdehyde + NADP(+) + phosphate | intracellular | 1.2.1.11 | OTBS_1798 | -
L-aspartate-4-semialdehyde hydro-lyase [adding pyruvate and cyclizing; (2S,4S)-4-hydroxy-2,3,4,5-tetrahydrodipicolinate-forming] | pyruvate + L-aspartate 4-semialdehyde ⇌ H(+) + H2O + (4S)-4-hydroxy-2,3,4,5-tetrahydro-(2S)-dipicolinate | intracellular | 4.3.3.-, 4.3.3.7 | OTBS_0393 | -
2,3,4,5-Tetrahydrodipicolinate:NADP+ oxidoreductase | H(+) + NADPH + (S)-2,3-dihydrodipicolinate ⇌ (S)-2,3,4,5-tetrahydrodipicolinate(2-) + NADP(+) | intracellular | 1.3.1.26 | OTBS_0446 | -
2,3,4,5-Tetrahydrodipicolinate:NAD+ oxidoreductase | H(+) + NADH(2-) + (S)-2,3-dihydrodipicolinate ⇌ (S)-2,3,4,5-tetrahydrodipicolinate(2-) + NAD(+) | intracellular | 1.3.1.26 | OTBS_0446 | -
Succinyl-CoA:2,3,4,5-tetrahydropyridine-2,6-dicarboxylate N-succinyltransferase | H2O + (S)-2,3,4,5-tetrahydrodipicolinate(2-) + succinyl-CoA(5-) ⇌ CoA + L-2-succinylamino-6-oxoheptanedioate(3-) | intracellular | 2.3.1.117 | OTBS_0115 | -
UDP-N-acetylmuramoyl-L-alanyl-D-glutamyl-meso-2,6-diaminoheptanedioate:D-alanyl-D-alanine ligase(ADP-forming) | H(+) + UDP-N-acetylmuramoyl-L-alanyl-D-glutamyl-6-carboxy-L-lysyl-D-alanyl-D-alanine + ADP + phosphate ⇌ UDP-N-acetylmuramoyl-L-alanyl-D-gamma-glutamyl-meso-2,6-diaminoheptanedioate(4-) + ATP + D-alanyl-D-alanine | intracellular | 6.3.2.10, 6.3.2.15 | OTBS_0698 | -
UDP-N-acetylmuramoyl-L-alanyl-D-glutamate:(L)-meso-2,6-diaminoheptanedioate gamma-ligase (ADP-forming) | H(+) + UDP-N-acetylmuramoyl-L-alanyl-D-gamma-glutamyl-meso-2,6-diaminoheptanedioate(4-) + ADP + phosphate ⇌ ATP + meso-2,6-diaminopimelic acid dizwitterion + UDP-N-acetylmuramoyl-L-alanyl-D-glutamate(4-) | intracellular | 6.3.2.13 | OTBS_0699 | -
N-Succinyl-LL-2,6-diaminoheptanedioate amidohydrolase | succinate(2-) + (2S,6S)-2,6-diaminopimelic acid dizwitterion ⇌ N-(3-carboxylatopropionyl)-LL-2,6-diaminopimelate(2-) + H2O | intracellular | 3.5.1.18 | OTBS_0555 | -